Glycine, serine and threonine metabolism in Saccharomyces cerevisiae S288C
Subsystem of Model Exported from COBRA Toolbox (hongzhonglu/yeast_GEM_multi_omics_analysis), a genome-scale metabolic model of Saccharomyces cerevisiae S288C. It holds 26 reactions and 21 genes.

- ATP + L-aspartate => 4-phospho-L-aspartate + ADP in the cytoplasm. aspartate kinase, encoded by HOM3.
- 4-phospho-L-aspartate + H+ + NADPH => L-aspartate 4-semialdehyde + NADP(+) + phosphate in the cytoplasm. aspartate-semialdehyde dehydrogenase, encoded by HOM2.
- H+ + L-aspartate 4-semialdehyde + NADH => L-homoserine + NAD in the cytoplasm. homoserine dehydrogenase (NADH), encoded by HOM6.
- ATP + L-homoserine => ADP + H+ + O-phospho-L-homoserine in the cytoplasm. homoserine kinase, encoded by THR1.
- H2O + O-phospho-L-homoserine => L-threonine + phosphate in the cytoplasm. threonine synthase, encoded by THR4.
- L-threonine => 2-oxobutanoate + ammonium in the cytoplasm. L-threonine deaminase, encoded by CHA1.
- L-threonine => acetaldehyde + L-glycine in the cytoplasm. threonine aldolase, encoded by GLY1.
- L-serine + THF <=> 5,10-methylenetetrahydrofolate + H2O + L-glycine in the cytoplasm. glycine hydroxymethyltransferase, encoded by SHM2. alternative MetaNetX ID MNXR124474 (PR #220)
- H+ + L-aspartate 4-semialdehyde + NADPH => L-homoserine + NADP(+) in the cytoplasm. homoserine dehydrogenase (NADP), encoded by HOM6.
- L-allothreonine + NADP(+) <=> H+ + L-2-amino-3-oxobutanoate + NADPH in the cytoplasm. L-allo-threonine dehydrogenase, encoded by ORA1.
- CoA + L-2-amino-3-oxobutanoate => acetyl-CoA + L-glycine in the cytoplasm. glycine C-acetyltransferase, no gene assigned.
- H+ + L-2-amino-3-oxobutanoate => aminoacetone + CO2 in the cytoplasm. L-2-amino-3-oxobutanoate decarboxylation (spontaneous), no gene assigned.
- aminoacetone + H2O + oxygen => ammonium + hydrogen peroxide + methylglyoxal in the cytoplasm. Aminoacetone:oxygen oxidoreductase(deaminating)(flavin-containing), no gene assigned.
- L-serine + NADP(+) => H+ + L-alpha-formylglycine + NADPH in the cytoplasm. L-serine dehydrogenase, encoded by ORA1.
- L-serine + THF <=> 5,10-methylenetetrahydrofolate + H2O + L-glycine in the cytoplasm. glycine hydroxymethyltransferase, encoded by SHM1. alternative MetaNetX ID MNXR124474 (PR #220)
- L-glycine + NAD + THF => 5,10-methylenetetrahydrofolate + ammonium + CO2 + NADH in the cytoplasm. glycine cleavage system, encoded by GCV3 and GCV1 and LPD1 and GCV2.
- dihydrolipoamide + NAD => H+ + lipoamide + NADH in the cytoplasm. glycine-cleavage complex (lipoamide), encoded by (GCV3 and GCV1 and LPD1 and GCV2) or (KGD2 and LPD1 and KGD1).
- L-allothreonine => acetaldehyde + L-glycine in the cytoplasm. L-allo-threonine aldolase, encoded by GLY1.
- 3-phosphonato-D-glycerate(3-) + NAD => 3-phospho-hydroxypyruvate + H+ + NADH in the cytoplasm. phosphoglycerate dehydrogenase, encoded by SER3 or SER33.
- 3-phospho-hydroxypyruvate + L-glutamate => 2-oxoglutarate + 3-phospho-serine in the cytoplasm. phosphoserine transaminase, encoded by SER1.
- NAD + 2-hydroxyglutarate <=> 2-oxoglutarate + H+ + NADH in the cytoplasm. phosphoglycerate dehydrogenase, encoded by SER33 or SER3. metabolites observed in metabolomics data (PR #156)
- 3-phospho-serine + H2O => L-serine + phosphate in the cytoplasm. phosphoserine phosphatase (L-serine), encoded by SER2.
- L-homocysteine + L-serine => H2O + L-cystathionine in the cytoplasm. cystathionine beta-synthase, encoded by CYS4.
- L-serine => ammonium + pyruvate in the cytoplasm. L-serine deaminase, encoded by CHA1.
- H2O + O-phospho-L-threonine => L-threonine + phosphate in the cytoplasm. acid phosphatase / phosphotransferase, no gene assigned.
- H2O + O-phosphonatooxy-D-serine(2-) <=> phosphate + D-Serine in the cytoplasm. D-O-Phosphoserine phosphohydrolase, no gene assigned.